Organism: Rattus norvegicus
Category: Metabolite Pathway / Metabolic
Propagated by homology from PW016678

## Description
Phosphatidylethanolamines (PE) are a class of phospholipids that incorporate a phosphoric acid headgroup into a diacylglycerol backbone. They are the second most abundant phospholipid in eukaryotic cell membranes, and contrary to phosphatidylcholine, it is concentrated with phosphatidylserine in the cell membrane's inner leaflet. In the visualization, all enzymes that are dark green in colour are membrane-localized. The first pathway synthesizes phosphatidylethanolamine from ethanolamine via the Kennedy pathway. First, the cytosol-localized enzyme choline/ethanolamine kinase catalyzes the conversion of choline into phosphocholine. Second, choline-phosphate cytidylyltransferase, localized to the endoplasmic reticulum membrane, catalyzes the conversion of phosphocholine to CDP-choline. Last, choline/ethanolaminephosphotransferase catalyzes phosphatidylcholine biosynthesis from CDP-choline. It requires either magnesium or manganese ions as cofactors. Phosphatidylethanolamine is also synthesized from phosphatidylserine at the mitochondrial inner membrane by phosphatidylserine decarboxylase. Phosphatidylserine, itself, is synthesized using a base-exchange reaction with phosphatidylcholine. This reaction is catalyzed by phosphatidylserine synthase which is located in the endoplasmic reticulum membrane.

## Reactions and transport
1. PC(22:5(7Z,10Z,13Z,16Z,19Z)/22:6(4Z,7Z,10Z,13Z,16Z,19Z)) + L-Serine => Choline + PS(22:5(7Z,10Z,13Z,16Z,19Z)/22:6(4Z,7Z,10Z,13Z,16Z,19Z)); enzyme: Phosphatidylserine synthase 1 (Ptdss1); EC 2.7.8.-
2. Transport: PS(22:5(7Z,10Z,13Z,16Z,19Z)/22:6(4Z,7Z,10Z,13Z,16Z,19Z)) [Endoplasmic Reticulum Membrane] => PS(22:5(7Z,10Z,13Z,16Z,19Z)/22:6(4Z,7Z,10Z,13Z,16Z,19Z)) [Mitochondrial Inner Membrane]
3. PS(22:5(7Z,10Z,13Z,16Z,19Z)/22:6(4Z,7Z,10Z,13Z,16Z,19Z)) => PE(22:5(7Z,10Z,13Z,16Z,19Z)/22:6(4Z,7Z,10Z,13Z,16Z,19Z)) + Carbon dioxide; enzyme: Phosphatidylserine decarboxylase proenzyme, mitochondrial (Pisd)
4. Transport: PE(22:5(7Z,10Z,13Z,16Z,19Z)/22:6(4Z,7Z,10Z,13Z,16Z,19Z)) [Endoplasmic Reticulum Membrane] => PE(22:5(7Z,10Z,13Z,16Z,19Z)/22:6(4Z,7Z,10Z,13Z,16Z,19Z)) [Mitochondrial Inner Membrane]
5. Ethanolamine + Adenosine triphosphate => Adenosine diphosphate + Hydrogen Ion + O-Phosphoethanolamine; enzyme: Choline/ethanolamine kinase (Chka); EC 2.7.1.82
6. Cytidine triphosphate + O-Phosphoethanolamine => CDP-Ethanolamine + Pyrophosphate; enzyme: Ethanolamine-phosphate cytidylyltransferase (Pcyt2); EC 2.7.7.14
7. CDP-Ethanolamine + DG(22:5(7Z,10Z,13Z,16Z,19Z)/22:6(4Z,7Z,10Z,13Z,16Z,19Z)/0:0) => Cytidine monophosphate + PE(22:5(7Z,10Z,13Z,16Z,19Z)/22:6(4Z,7Z,10Z,13Z,16Z,19Z)); enzyme: Cholinephosphotransferase 1 (Chpt1)

## Linked pathways
Phosphatidylcholine Biosynthesis via PC(22:5(7Z,10Z,13Z,16Z,19Z)/22:6(4Z,7Z,10Z,13Z,16Z,19Z))

## Proteins
Phosphatidylserine decarboxylase proenzyme, mitochondrial (Pisd, D3ZAW2); Phosphatidylserine synthase 1 (Ptdss1, Q5PQL5); Ethanolamine-phosphate cytidylyltransferase (Pcyt2, O88637); Choline kinase alpha (Chka, Q01134); Cholinephosphotransferase 1 (Chpt1, Q66H21)

## Metabolites
Adenosine diphosphate; Adenosine triphosphate; CDP-Ethanolamine; Carbon dioxide; Choline; Cytidine monophosphate; Cytidine triphosphate; DG(22:5(7Z,10Z,13Z,16Z,19Z)/22:6(4Z,7Z,10Z,13Z,16Z,19Z)/0:0); Ethanolamine; Hydrogen Ion; L-Serine; O-Phosphoethanolamine; PC(22:5(7Z,10Z,13Z,16Z,19Z)/22:6(4Z,7Z,10Z,13Z,16Z,19Z)); PE(22:5(7Z,10Z,13Z,16Z,19Z)/22:6(4Z,7Z,10Z,13Z,16Z,19Z)); PS(22:5(7Z,10Z,13Z,16Z,19Z)/22:6(4Z,7Z,10Z,13Z,16Z,19Z)); Pyrophosphate

## References
PMID 15057822, PMID 15632090, PMID 22673903, PMID 15489334, PMID 6862014, PMID 2618245

Pathway: Phosphatidylethanolamine Biosynthesis PE(22:5(7Z,10Z,13Z,16Z,19Z)/22:6(4Z,7Z,10Z,13Z,16Z,19Z)) (SMP0087906, PW088925)